One subsystem of Genome-scale model of Yarrowia lipolytica W29 (yhong075-sketch/iyali26_gem), a genome-scale metabolic model of Yarrowia lipolytica: 17 reactions and 23 genes.

1. citrate to cis-aconitate(3-), EC 4.2.1.4, 4.2.1.-
   citrate <=> H2O + cis-aconitate  (mitochondria)
   Genes: YALI1_D11984g [YALI1D11984g] or YALI1_E17935g [YALI1E17935g]
   Rhea 10228, 10229; KEGG R01325; MetaNetX MNXR154367

2. spontaneous cis-aconitate(3-) to trans-aconitate, EC 5.3.3.7
   cis-aconitate <=> trans-aconitate + 3 H+_p+1  (mitochondria)

3. isocitrate dehydrogenase, EC 1.1.1.42
   NADP(+)_C21H28N7O17P3 + isocitrate <=> CO2 + NADPH + 2-oxoglutarate + H+_p+1  (mitochondria)
   Genes: YALI1_F06197g [YALI1F06197g]
   KEGG R00267; MetaNetX MNXR191121

4. oxoglutarate dehydrogenase (lipoamide), EC 1.2.4.2, 1.8.1.4, 2.3.1.61
   2-oxoglutarate + lipoamide => CO2 + S(8)-succinyldihydrolipoamide  (mitochondria)
   Genes: COBRAProtein548 [YALI1E39693g] and YALI1_E20192g [YALI1E20192g] and YALI1_D26360g [YALI1D26360g]
   MetaNetX MNXR152935

5. oxoglutarate dehydrogenase (dihydrolipoamide S-succinyltransferase), EC 2.3.1.61, 1.8.1.4
   CoA + S(8)-succinyldihydrolipoamide => succinyl-CoA + dihydrolipoamide  (mitochondria)
   Genes: COBRAProtein548 [YALI1E39693g] and YALI1_E20192g [YALI1E20192g] and YALI1_D26360g [YALI1D26360g]
   MetaNetX MNXR152932

6. succinate-CoA ligase (ADP-forming), EC 6.2.1.5
   phosphate + succinyl-CoA + ADP <=> ATP + CoA + succinate  (mitochondria)
   Genes: YALI1_D05873g [YALI1D05873g] and COBRAProtein458 [YALI1E28575g]
   Rhea 17661, 17662; KEGG R00405; MetaNetX MNXR188878

7. succinate dehydrogenase (ubiquinone-9), EC 1.3.5.1
   ubiquinone-9 + succinate <=> ubiquinol-9 + fumarate  (mitochondria)
   Genes: YALI1_A14721g [YALI1A14721g] and YALI1_D14260g [YALI1D14260g] and YALI1_E35082g [YALI1E35082g] and YALI1_D30256g [YALI1D30256g]

8. fumarase, EC 4.2.1.2
   H2O + fumarate <=> (S)-malate  (mitochondria)
   Genes: YALI1_C09033g [YALI1C09033g]
   MetaNetX MNXR179337

9. citrate to cis-aconitate(3-), cytoplasmic, EC 4.2.1.4, 4.2.1.-
   citrate <=> H2O + cis-aconitate  (cytoplasm)
   Genes: YALI1_D11984g [YALI1D11984g]
   Rhea 10228, 10229; KEGG R01325; MetaNetX MNXR154367

10. spontaneous cis-aconitate(3-) to trans-aconitate, EC 5.3.3.7
   cis-aconitate <=> trans-aconitate + 3 H+_p+1  (cytoplasm)

11. pyruvate carboxylase, EC 6.4.1.1
   pyruvate + ATP + bicarbonate + H+_p+1 => phosphate + ADP + oxaloacetate  (cytoplasm)
   Genes: YALI1_C33152g [YALI1C33152g] or COBRAProtein153 [YALI1E08620g]
   Rhea 20844, 20845; KEGG R00344; MetaNetX MNXR102391

12. fumarase, cytoplasmic, EC 4.2.1.2
   H2O + fumarate <=> (S)-malate  (cytoplasm)
   Genes: YALI1_C09033g [YALI1C09033g]
   Rhea 12460, 12461; KEGG R01082; MetaNetX MNXR99705

13. isocitrate dehydrogenase (NAD+), EC 1.1.1.41
   NAD + isocitrate => NADH + CO2 + 2-oxoglutarate  (mitochondria)
   Genes: YALI1_E06015g [YALI1E06015g] and YALI1_D08082g [YALI1D08082g]
   Rhea 23632, 23633; MetaNetX MNXR115984

14. isocitrate dehydrogenase (NADP), EC 1.1.1.42
   NADP(+)_C21H28N7O17P3 + isocitrate => NADPH + 2-oxoglutarate + CO2 + H+_p+1  (cytoplasm)
   Genes: YALI1_F06197g [YALI1F06197g]
   KEGG R00267; MetaNetX MNXR191121

15. isocitrate dehydrogenase (NADP+), peroxisomal, EC 1.1.1.42
   isocitrate + NADP(+)_C21H28N7O17P3 => 2-oxoglutarate + CO2 + NADPH + H+_p+1  (peroxisome)
   Genes: YALI1_F06197g [YALI1F06197g]
   KEGG R00267; MetaNetX MNXR191121

16. pyruvate dehydrogenase, EC 1.2.4.1, 1.8.1.4, 2.3.1.12
   pyruvate + NAD + CoA => NADH + CO2 + acetyl-CoA  (mitochondria)
   Genes: COBRAProtein598 [YALI1E31947g] and YALI1_F27556g [YALI1F27556g] and YALI1_D26360g [YALI1D26360g] and YALI1_B13179g [YALI1B13179g] and YALI1_D30618g [YALI1D30618g]
   MetaNetX MNXR103067

17. ATP-citrate lyase, EC 2.3.3.8
   CoA + ATP + citrate => phosphate + acetyl-CoA + ADP + oxaloacetate  (cytoplasm)
   Genes: COBRAProtein953 [YALI1E41315g] or YALI1_D32268g [YALI1D32268g]
   Rhea 21160, 21161; KEGG R00352; MetaNetX MNXR190533

Genes: YALI1_D11984g, YALI1_E17935g, YALI1_C09033g, YALI1_E06015g, YALI1_D08082g, YALI1_F06197g, COBRAProtein548, YALI1_E20192g, YALI1_D26360g, YALI1_C33152g, COBRAProtein153, COBRAProtein598, YALI1_F27556g, YALI1_B13179g, YALI1_D30618g, YALI1_A14721g, YALI1_D14260g, YALI1_E35082g, YALI1_D30256g, YALI1_D05873g, COBRAProtein458, COBRAProtein953, YALI1_D32268g

Subsystem: Citrate cycle (TCA cycle)